A KEGG organism pathway
Organism: Escherichia coli O18:K1 PMV-1 (ExPEC) (Prokaryotes > Bacteria > Enterobacteria > Escherichia)
Derived from the reference map by orthology, which does not show that the pathway is active here.

## Reaction sequence 1
Step 1: D-Galactose <=> alpha-D-Galactose (R10619, EC 5.1.3.3). Catalysed by aldose 1-epimerase: galM (ECOPMV1_00759), ECOPMV1_04242.
Step 2: alpha-D-Galactose => alpha-D-Galactose 1-phosphate. ATP + alpha-D-Galactose <=> ADP + alpha-D-Galactose 1-phosphate (R01092, EC 2.7.1.6). Catalysed by galactokinase: galK (ECOPMV1_00760).
Step 3: alpha-D-Galactose 1-phosphate + UDP-glucose <=> UDP-alpha-D-galactose + D-Glucose 1-phosphate. UDP-glucose + alpha-D-Galactose 1-phosphate <=> D-Glucose 1-phosphate + UDP-alpha-D-galactose (R00955, EC 2.7.7.12). Catalysed by UDPglucose--hexose-1-phosphate uridylyltransferase: galT (ECOPMV1_00761).
Step 4: UDP-alpha-D-galactose <=> UDP-glucose. UDP-glucose <=> UDP-alpha-D-galactose (R00291, EC 5.1.3.2). Catalysed by UDP-glucose 4-epimerase: galE (ECOPMV1_00762).

## Reaction sequence 2
Step 1: D-Galactonate => 2-Dehydro-3-deoxy-D-galactonate. D-Galactonate <=> 2-Dehydro-3-deoxy-D-galactonate + H2O (R03033, EC 4.2.1.6). Catalysed by galactonate dehydratase: dgoD (ECOPMV1_04031).
Step 2: 2-Dehydro-3-deoxy-D-galactonate => 2-Dehydro-3-deoxy-6-phospho-D-galactonate. ATP + 2-Dehydro-3-deoxy-D-galactonate <=> ADP + 2-Dehydro-3-deoxy-6-phospho-D-galactonate (R03387, EC 2.7.1.58). Catalysed by 2-dehydro-3-deoxygalactonokinase: ECOPMV1_04033, ECOPMV1_04190.
Step 3: 2-Dehydro-3-deoxy-6-phospho-D-galactonate => D-Glyceraldehyde 3-phosphate. 2-Dehydro-3-deoxy-6-phospho-D-galactonate <=> Pyruvate + D-Glyceraldehyde 3-phosphate (R01064, EC 4.1.2.21). Catalysed by 2-dehydro-3-deoxyphosphogalactonate aldolase: dgoA_1 (ECOPMV1_04032), dgoA_2 (ECOPMV1_04189).
Step 4: D-Glyceraldehyde 3-phosphate => 3-Phospho-D-glyceroyl phosphate. D-Glyceraldehyde 3-phosphate + Orthophosphate + NAD+ <=> 3-Phospho-D-glyceroyl phosphate + NADH + H+ (R01061, EC 1.2.1.12). Catalysed by glyceraldehyde 3-phosphate dehydrogenase (phosphorylating): gap (ECOPMV1_01564), gapA (ECOPMV1_01876).
Step 5: 3-Phospho-D-glyceroyl phosphate => 3-Phospho-D-glycerate. ATP + 3-Phospho-D-glycerate <=> ADP + 3-Phospho-D-glyceroyl phosphate (R01512, EC 2.7.2.3). Catalysed by phosphoglycerate kinase: pgk (ECOPMV1_03195).

## Further reactions
- D-Tagatose <=> D-Tagatose 6-phosphate. ATP + D-Tagatose <=> ADP + D-Tagatose 6-phosphate (R02927, EC 2.7.1.101). Catalysed by tagatose kinase: iolC_2 (ECOPMV1_03560), iolC_3 (ECOPMV1_03566).
- D-Tagatose 6-phosphate <=> D-Tagatose 1,6-bisphosphate. D-Tagatose 6-phosphate + ATP <=> D-Tagatose 1,6-bisphosphate + ADP (R03236, EC 2.7.1.11). Catalysed by 6-phosphofructokinase 1: pfkA (ECOPMV1_04315); 6-phosphofructokinase 2: pfkB (ECOPMV1_01822).
- D-Tagatose 1,6-bisphosphate <=> Glycerone phosphate + D-Glyceraldehyde 3-phosphate (R01069, EC 4.1.2.40). Catalysed by tagatose 1,6-diphosphate aldolase GatY/KbaY: gatY_1 (ECOPMV1_02254), kbaY_2 (ECOPMV1_03448), gatY_2 (ECOPMV1_03564), kbaY_3 (ECOPMV1_03810); D-tagatose-1,6-bisphosphate aldolase subunit GatZ/KbaZ: gatZ (ECOPMV1_02253), kbaZ (ECOPMV1_03441).
- D-Tagatose 6-phosphate <=> D-Tagatose 1,6-bisphosphate. CTP + D-Tagatose 6-phosphate <=> CDP + D-Tagatose 1,6-bisphosphate (R03237, EC 2.7.1.11). Catalysed by 6-phosphofructokinase 1: pfkA; 6-phosphofructokinase 2: pfkB.
- D-Tagatose 6-phosphate <=> D-Tagatose 1,6-bisphosphate. UTP + D-Tagatose 6-phosphate <=> UDP + D-Tagatose 1,6-bisphosphate (R03238, EC 2.7.1.11). Catalysed by 6-phosphofructokinase 1: pfkA; 6-phosphofructokinase 2: pfkB.
- D-Tagatose 6-phosphate <=> D-Tagatose 1,6-bisphosphate. ITP + D-Tagatose 6-phosphate <=> IDP + D-Tagatose 1,6-bisphosphate (R03239, EC 2.7.1.11). Catalysed by 6-phosphofructokinase 1: pfkA; 6-phosphofructokinase 2: pfkB.
- Galactitol => Galactitol 1-phosphate. Galactitol + Protein N(pi)-phospho-L-histidine <=> Galactitol 1-phosphate + Protein histidine (R05570, EC 2.7.1.200). Catalysed by galactitol PTS system EIIA component: ECOPMV1_02252, ECOPMV1_03805; galactitol PTS system EIIB component: gatB_1 (ECOPMV1_02251), gatB_2 (ECOPMV1_03806); galactitol PTS system EIIC component: gatC_1 (ECOPMV1_02250), gatC_2 (ECOPMV1_03807).
- Galactitol 1-phosphate => D-Tagatose 6-phosphate. Galactitol 1-phosphate + NAD+ <=> D-Tagatose 6-phosphate + NADH + H+ (R05571, EC 1.1.1.251). Catalysed by galactitol-1-phosphate 5-dehydrogenase: tdh_3 (ECOPMV1_02249).
- D-Galactose <=> D-Tagatose (R13545, EC 5.3.1.4). Catalysed by L-arabinose isomerase: araA (ECOPMV1_00063).
- Lactose => alpha-D-Glucose + D-Galactose. Lactose + H2O <=> alpha-D-Glucose + D-Galactose (R01678, EC 3.2.1.23). Catalysed by beta-galactosidase: lacZ (ECOPMV1_00346); evolved beta-galactosidase subunit alpha: ebgA (ECOPMV1_03394); evolved beta-galactosidase subunit beta: ebgC (ECOPMV1_03395).
- alpha-D-Glucose <=> alpha-D-Glucose 6-phosphate. ATP + alpha-D-Glucose <=> ADP + alpha-D-Glucose 6-phosphate (R01786, EC 2.7.1.2). Catalysed by glucokinase: glk (ECOPMV1_02592).
- Galactan => D-Galactose. Galactan + H2O <=> D-Galactose + Galactan (R01105, EC 3.2.1.23). Catalysed by beta-galactosidase: lacZ.
- alpha-D-Galactosyl-(1->3)-1D-myo-inositol <=> D-Galactose + myo-Inositol. alpha-D-Galactosyl-(1->3)-1D-myo-inositol + H2O <=> myo-Inositol + D-Galactose (R01194, EC 3.2.1.22). Catalysed by alpha-galactosidase: melA (ECOPMV1_04579).
- Raffinose => Sucrose. Raffinose + H2O <=> D-Galactose + Sucrose (R01103, EC 3.2.1.22). Catalysed by alpha-galactosidase: melA.
- Sucrose => D-Glucose + D-Fructose. Sucrose + H2O <=> D-Fructose + D-Glucose (R00801, EC 3.2.1.20). Catalysed by alpha-glucosidase: tvaI (ECOPMV1_00389).
- Melibiose => D-Galactose + D-Glucose. Melibiose + H2O <=> D-Galactose + D-Glucose (R01101, EC 3.2.1.22). Catalysed by alpha-galactosidase: melA.
- Stachyose => D-Galactose + Raffinose. Stachyose + H2O <=> Raffinose + D-Galactose (R03634, EC 3.2.1.22). Catalysed by alpha-galactosidase: melA.
- D-Gal alpha 1->6D-Gal alpha 1->6D-Glucose => Melibiose + D-Galactose. D-Gal alpha 1->6D-Gal alpha 1->6D-Glucose + H2O <=> D-Galactose + Melibiose (R05549, EC 3.2.1.22). Catalysed by alpha-galactosidase: melA.
- D-Glucose 1-phosphate <=> UDP-glucose. UTP + D-Glucose 1-phosphate <=> Diphosphate + UDP-glucose (R00289, EC 2.7.7.9). Catalysed by UTP--glucose-1-phosphate uridylyltransferase: galU (ECOPMV1_01368), galF (ECOPMV1_02197).
- D-Glucose 1-phosphate <=> alpha-D-Glucose 6-phosphate (R00959, EC 5.4.2.2). Catalysed by phosphoglucomutase: pgm (ECOPMV1_00704).
- 3-beta-D-Galactosyl-sn-glycerol <=> Glycerol + D-Galactose. 3-beta-D-Galactosyl-sn-glycerol + H2O <=> D-Galactose + Glycerol (R01104, EC 3.2.1.22). Catalysed by alpha-galactosidase: melA.
- Epimelibiose <=> D-Mannose + D-Galactose. Epimelibiose + H2O <=> D-Mannose + D-Galactose (R01329, EC 3.2.1.22). Catalysed by alpha-galactosidase: melA.
- Melibiitol <=> D-Sorbitol + D-Galactose. Melibiitol + H2O <=> D-Sorbitol + D-Galactose (R02926, EC 3.2.1.22). Catalysed by alpha-galactosidase: melA.
- N-Acetyl-D-galactosamine => N-Acetyl-D-galactosamine 6-phosphate. N-Acetyl-D-galactosamine + Protein N(pi)-phospho-L-histidine <=> N-Acetyl-D-galactosamine 6-phosphate + Protein histidine (R08366, EC 2.7.1.-). Catalysed by N-acetylgalactosamine PTS system EIIA component: manX_3 (ECOPMV1_03445); N-acetylgalactosamine PTS system EIIB component: levE (ECOPMV1_03442); N-acetylgalactosamine PTS system EIIC component: agaC_1 (ECOPMV1_03443); N-acetylgalactosamine PTS system EIID component: manZ_2 (ECOPMV1_03444).
- N-Acetyl-D-galactosamine 6-phosphate => D-Galactosamine 6-phosphate. N-Acetyl-D-galactosamine 6-phosphate + H2O <=> D-Galactosamine 6-phosphate + Acetate (R05168, EC 3.5.1.-). Catalysed by N-acetylgalactosamine-6-phosphate deacetylase: nagA_2 (ECOPMV1_03446).
- D-Galactosamine 6-phosphate => D-Tagatose 6-phosphate. D-Galactosamine 6-phosphate + H2O <=> D-Tagatose 6-phosphate + Ammonia (R08365, EC 3.5.99.-). Catalysed by D-galactosamine 6-phosphate deaminase/isomerase: agaS_1 (ECOPMV1_01059), agaS_2 (ECOPMV1_03447).
- D-Galactosamine => D-Galactosamine 6-phosphate. D-Galactosamine + Protein N(pi)-phospho-L-histidine <=> D-Galactosamine 6-phosphate + Protein histidine (R08367, EC 2.7.1.-). Catalysed by N-acetylgalactosamine PTS system EIIA component: manX_3; galactosamine PTS system EIIB component: manX_4 (ECOPMV1_03449); galactosamine PTS system EIIC component: agaC_2 (ECOPMV1_03450); galactosamine PTS system EIID component: manZ_3 (ECOPMV1_03451).

## Compounds on the reference map, across all species
UDP-glucose; D-Glucose; UDP-alpha-D-galactose; D-Fructose 6-phosphate; Sucrose; D-Fructose; D-Glucose 1-phosphate; Glycerone phosphate; Glycerol; D-Glyceraldehyde 3-phosphate; D-Galactose; myo-Inositol; D-Mannose; Lactose; alpha-D-Glucose; alpha-D-Galactose 1-phosphate; Raffinose; D-Glyceraldehyde; alpha-D-Glucose 6-phosphate; D-Sorbitol; D-Tagatose; D-Galactonate; alpha-D-Galactose; D-Tagatose 6-phosphate; D-Galactose 6-phosphate; N-Acetyl-D-galactosamine; 2-Dehydro-3-deoxy-D-galactonate; alpha-D-Galactosyl-(1->3)-1D-myo-inositol; 2-Dehydro-3-deoxy-6-phospho-D-galactonate; Stachyose; Galactitol; D-Galactosamine; D-Galactono-1,5-lactone; D-Galactono-1,4-lactone; UDP-alpha-D-galactofuranose; D-Tagatose 1,6-bisphosphate; Lactose 6'-phosphate; Melibiitol; Epimelibiose; 3-beta-D-Galactosyl-sn-glycerol; Melibiose; D-Gal alpha 1->6D-Gal alpha 1->6D-Glucose; Galactan; Galactitol 1-phosphate; N-Acetyl-D-galactosamine 6-phosphate; D-Galactosamine 6-phosphate

Name of this pathway: Galactose metabolism - Escherichia coli O18:K1 PMV-1 (ExPEC)
KEGG pathway ecoi00052
Class: Metabolism > Carbohydrate metabolism

## Modules complete in this genome
- Galactonate degradation, De Ley-Doudoroff pathway, galactonate => glycerate-3P (M00552)
- Galactose degradation, Leloir pathway, galactose => alpha-D-glucose-1P (M00632)
- UDP-Gal biosynthesis, Gal => UDP-Gal (M00554)

## Related pathways
- Glycolysis / Gluconeogenesis; Pentose phosphate pathway; Pentose and glucuronate interconversions; Fructose and mannose metabolism; Amino sugar and nucleotide sugar metabolism
